One subsystem of R_gnavus (DriesClose/Validation-PaRMMoSaHN), a genome-scale metabolic model of an organism or community that the file does not name: 6 reactions and 5 genes.

- Ribose 1-phosphate ⇌ ribose-5-phosphate in the cytosol. D-Ribose 1,5-phosphomutase (EC 5.4.2.7, 2.7.5.6), encoded by BPNJPA_00425 or BPNJPA_02975. MetaNetX MNXR106810.
- NAD + CoA + Butanal ⇌ H+ + NADH + Butyryl-CoA in the cytosol. butanal:NAD+ oxidoreductase (CoA-acylating) (EC 1.2.1.57), encoded by BPNJPA_00800 or BPNJPA_12530. KEGG R01172; MetaNetX MNXR96320.
- deoxyribose-1-phosphate ⇌ deoxyribose-5-phosphate in the cytosol. 2-Deoxy-D-ribose 1-phosphate 1,5-phosphomutase (EC 5.4.2.7, 2.7.5.6), encoded by BPNJPA_00425. KEGG R02749; MetaNetX MNXR103116.
- deoxyribose-5-phosphate ⇌ Acetaldehyde + Glyceraldehyde3-phosphate in the cytosol. 2-deoxy-D-ribose-5-phosphate acetaldehyde-lyase (D-glyceraldehyde-3-phosphate-forming) (EC 4.1.2.4), encoded by BPNJPA_00400. KEGG R01066; MetaNetX MNXR97787.
- NAD + CoA + Acetaldehyde ⇌ H+ + NADH + Acetyl-CoA in the cytosol. acetaldehyde:NAD+ oxidoreductase (CoA-acetylating) (EC 1.2.1.10), encoded by BPNJPA_12530. KEGG R00228; MetaNetX MNXR95210.
- Ribose 1-phosphate ⇌ alpha-D-Ribose 5-phosphate in the cytosol. D-Ribose 1,5-phosphomutase (EC 5.4.2.7, 2.7.5.6), encoded by BPNJPA_00425 or BPNJPA_02975.

Subsystem: 2'-deoxy-alpha-D-ribose 1-phosphate degradation